Fructose and mannose metabolism in Buchnera aphidicola subsp. Acyrthosiphon pisum (strain LL01)
Subsystem of Path2Models BMID000000140757, a genome-scale metabolic model of Buchnera aphidicola subsp. Acyrthosiphon pisum (strain LL01). It holds 8 reactions and 8 genes.
The model assigns no subsystems; reactions are grouped by the KEGG pathway of their KEGG reaction, so a group may be only a fragment of its pathway. Arrows are two-way because the pipeline did not curate directions.

1. D-fructose-1,6-bisphosphate D-glyceraldehyde-3-phosphate-lyase (glycerone-phosphate-forming) (MNXR2184_i), EC 4.1.2.13
   D-fructofuranose 1,6-bisphosphate(4-) <-> D-glyceraldehyde 3-phosphate + glycerone phosphate  (intracellular)
   Genes: CWO_02380 or MetaCyc_BU451_MONOMER
   KEGG R01068, R01070

2. D-glyceraldehyde-3-phosphate aldose-ketose-isomerase (MNXR5115_i), EC 5.3.1.1
   glycerone phosphate <-> D-glyceraldehyde 3-phosphate  (intracellular)
   Genes: CWO_01600 or MetaCyc_BU307_MONOMER
   KEGG R01015

3. D-Fructose 1-phosphate D-glyceraldehyde-3-phosphate-lyase (MNXR2185_i), EC 4.1.2.13
   D-glyceraldehyde + glycerone phosphate <-> D-fructofuranose 1-phosphate(2-)  (intracellular)
   Genes: CWO_02380
   KEGG R02568

4. ATP:D-fructose-6-phosphate 1-phosphotransferase (MNXR39694_i), EC 2.7.1.11
   H(+) + D-fructofuranose 1,6-bisphosphate(4-) + ADP <-> ATP + beta-D-fructofuranose 6-phosphate(2-)  (intracellular)
   Genes: CWO_01590 or MetaCyc_BU305_MONOMER
   KEGG R00756, R04779

5. D-Mannitol-1-phosphate:NAD+ 5-oxidoreductase (MNXR35749_i), EC 1.1.1.140, 1.1.1.17
   H(+) + NADH(2-) + beta-D-fructofuranose 6-phosphate(2-) <-> NAD(+) + D-sorbitol-6-phosphate  (intracellular)
   Genes: CWO_02990
   KEGG R00758, R02703

6. Protein-N(pai)-phosphohistidine:sugar N(pai)-phosphotransferase (MNXR35750_i), EC 2.7.1.69
   2 H(+) + Protein histidine + D-sorbitol-6-phosphate <-> D-mannitol + Protein N(pi)-phospho-L-histidine  (intracellular)
   Genes: CWO_02995
   KEGG R02704

7. D-Fructose-1,6-bisphosphate 1-phosphohydrolase (MNXR39683_i), EC 3.1.3.11
   H2O + D-fructofuranose 1,6-bisphosphate(4-) <-> beta-D-fructofuranose 6-phosphate(2-) + phosphate  (intracellular)
   Genes: CWO_01590
   KEGG R00762, R04780

8. diphosphate:D-fructose-6-phosphate 1-phosphotransferase (MNXR39690_i), EC 2.7.1.90
   H(+) + D-fructofuranose 1,6-bisphosphate(4-) + phosphate <-> diphosphate(3-) + beta-D-fructofuranose 6-phosphate(2-)  (intracellular)
   Genes: CWO_01590
   KEGG R00764, R02073